Escherichia_coli_O157:H7_str._Sakai_Metacyc (JunGeng/Microbiota-D3): L-tryptophan biosynthesis
Organism: Escherichia coli O157:H7 str. Sakai
6 reactions and 5 genes.

reaction | equation | compartment | EC | gene rule | PMID
anthranilate synthase | chorismate + L-glutamine <-> anthranilate + L-glutamate + H+ + pyruvate | system | 4.1.3.27 | trpD or trpE | -
anthranilate phosphoribosyl transferase;anthranilate phosphoribosyltransferase | N-(5-phosphoribosyl)-anthranilate + diphosphate <-> anthranilate + 5-phospho-alpha-D-ribose 1-diphosphate | system | 2.4.2.18 | trpD | -
phosphoribosylanthranilate isomerase | N-(5-phosphoribosyl)-anthranilate -> 1-(o-carboxyphenylamino)-1'-deoxyribulose 5'-phosphate | system | 5.3.1.24 | trpC | -
indole-3-glycerol phosphate synthase | 1-(o-carboxyphenylamino)-1'-deoxyribulose 5'-phosphate + H+ -> CO2 + (1S,2R)-1-C-(indol-3-yl)glycerol 3-phosphate + H2O | system | 4.1.1.48 | trpC | -
Indole-3-glycerol phosphate lyase;;indoleglycerol phosphate aldolase;indole-3-glycerol phosphate lyase | (1S,2R)-1-C-(indol-3-yl)glycerol 3-phosphate <-> D-glyceraldehyde 3-phosphate + indole | system | 4.1.2.8 | trpA | -
tryptophan synthase;tryptophan synthase beta subunit dimer | indole + L-serine -> L-tryptophan + H2O | system | 4.2.1.122 | trpB | -